Model Exported from COBRA Toolbox (emilpaulitz/PCM): demand
Organism: Arabidopsis thaliana
7 reactions.

Boundary reactions, chloroplast, leaves the system: Cytidine 5-monophosphate; Cytidine triphosphate; Coenzyme A; Nicotinamide adenine dinucleotide phosphate; Uracil; (R)-N6-dihydrolipoyl-L-lysyl-(protein); tRNA(Glu).